Gut microbiome atlas model msp_0538: Terpenoid backbone biosynthesis
Organism: Phascolarctobacterium succinatutens (metagenomic species pangenome msp_0538)
16 reactions.
The model file names no subsystems; reactions are grouped by the subsystem or pathway that their identifiers have in BiGG, VMH, KEGG or MetaCyc, so a group may be only a fragment of its pathway.

reaction | equation | compartment | EC | gene rule | PMID
rxn01500: (R)-Mevalonate:NAD+ oxidoreductase (CoA-acetylating) | 2 NAD + CoA + Mevalonic acid ⇌ 2 NADH + 2 H+ + HMG-CoA | cytosol | 1.1.1.88 | - | -
rxn02322: ATP:(R)-5-phosphomevalonate phosphotransferase | ATP + 5-phosphomevalonate ⇌ ADP + 5-diphosphomevalonate | cytosol | 2.7.4.2 | - | -
rxn00829: ATP:(R)-5-diphosphomevalonate carboxy-lyase (dehydrating) | ATP + 5-diphosphomevalonate → ADP + Phosphate + CO2 + Isopentenyldiphosphate | cytosol | 4.1.1.33 | - | -
rxn00830: Isopentenyl-diphosphate delta3-delta2-isomerase | Isopentenyldiphosphate ⇌ DMAPP | cytosol | 5.3.3.2 | - | -
rxn01213: Dimethylallyl-diphosphate:isopentenyl-diphosphate | Isopentenyldiphosphate + DMAPP → PPi + Geranyldiphosphate | cytosol | 2.5.1.1, 2.5.1.10, 2.5.1.29 | - | -
rxn01466: Geranyl-diphosphate:isopentenyl-diphosphate geranyltrans-transferase | Isopentenyldiphosphate + Geranyldiphosphate → PPi + Farnesyldiphosphate | cytosol | 2.5.1.1, 2.5.1.10, 2.5.1.29 | - | -
rxn01486: trans,trans-Farnesyl-diphosphate:isopentenyl-diphosphate | Isopentenyldiphosphate + Farnesyldiphosphate → PPi + Geranylgeranyl diphosphate | cytosol | 2.5.1.29 | - | -
rxn10785: decaprenyl synthase | 7 Isopentenyldiphosphate + Farnesyldiphosphate → 7 PPi + all trans Decaprenyl diphosphate | cytosol | 2.5.1.91 | - | -
rxn04308: di-trans,poly-cis-Decaprenyl-diphosphate:isopentenyl-diphosphate | 7 Isopentenyldiphosphate + trans,trans,cis-Geranylgeranyl diphosphate → 7 PPi + Bactoprenyl diphosphate | cytosol | 2.5.1.31 | - | -
rxn03907: CTP: 2-C-Methyl-D-erythritol 4-phosphate cytidylyltransferase | CTP + 2-C-methyl-D-erythritol4-phosphate ⇌ PPi + 4--cytidine5-diphospho-2-C-methyl-D-erythritol | cytosol | 2.7.7.60 | - | -
rxn03908: ATP: 4-(Cytidine 5'-diphospho)-2-C-methyl-D-erythritol | ATP + 4--cytidine5-diphospho-2-C-methyl-D-erythritol ⇌ ADP + 2-phospho-4--cytidine5-diphospho-2-C-methyl-D-erythritol | cytosol | 2.7.1.148 | - | -
rxn03910: 2-Phospho-4-(cytidine 5'-diphospho)-2-C-methyl-D-erythritol | CMP + 2-C-methyl-D-erythritol2-4-cyclodiphosphate → 2-phospho-4--cytidine5-diphospho-2-C-methyl-D-erythritol | cytosol | 4.6.1.12 | - | -
rxn03958: 1-Deoxy-D-xylulose-5-phosphate isomeroreductase | NADP + 2-C-methyl-D-erythritol4-phosphate ⇌ NADPH + H+ + 1-deoxy-D-xylulose5-phosphate | cytosol | 1.1.1.267 | - | -
rxn14070: (E)-4-hydroxy-3-methylbut-2-en-1-yl-diphosphate:oxidized ferredoxinoxidoreductase (hydrating) | 2-C-methyl-D-erythritol2-4-cyclodiphosphate + 2 Reducedferredoxin ⇌ H2O + 1-Hydroxy-2-methyl-2-butenyl 4-diphosphate + 2 Oxidizedferredoxin | cytosol | 1.17.7.1 | - | -
rxn04113: isopentenyl-diphosphate:NAD(P)+ oxidoreductase | NADPH + H+ + 1-Hydroxy-2-methyl-2-butenyl 4-diphosphate → H2O + NADP + Isopentenyldiphosphate | cytosol | 1.17.1.2 | - | -
rxn08352: 1-hydroxy-2-methyl-2-(E)-butenyl 4-diphosphate reductase (dmpp) | NADH + H+ + 1-Hydroxy-2-methyl-2-butenyl 4-diphosphate → H2O + NAD + DMAPP | cytosol | 1.17.1.2 | - | -